# Biosynthesis of secondary metabolites - Plasmodium knowlesi
KEGG pathway pkn01110
Organism: Plasmodium knowlesi (Eukaryotes > Protists > Alveolates > Apicomplexans)
Projected from a reference pathway through KEGG orthologs, so not all of it need apply to this organism.
Class: Pathway map

C5 isoprenoid biosynthesis, non-mevalonate pathway (module M00096, partly present)
1. D-Glyceraldehyde 3-phosphate + Pyruvate <=> 1-Deoxy-D-xylulose 5-phosphate. Pyruvate + D-Glyceraldehyde 3-phosphate <=> 1-Deoxy-D-xylulose 5-phosphate + CO2 (R05636, EC 2.2.1.7). Catalysed by 1-deoxy-D-xylulose-5-phosphate synthase: PKNH_1264100 (7322467).
2. 1-Deoxy-D-xylulose 5-phosphate <=> 2-C-Methyl-D-erythritol 4-phosphate. 2-C-Methyl-D-erythritol 4-phosphate + NADP+ <=> 1-Deoxy-D-xylulose 5-phosphate + NADPH + H+ (R05688, EC 1.1.1.267). Catalysed by 1-deoxy-D-xylulose-5-phosphate reductoisomerase: PKNH_1214000 (7322318).
3. 2-C-Methyl-D-erythritol 4-phosphate <=> 4-(Cytidine 5'-diphospho)-2-C-methyl-D-erythritol. Reaction R05633. No gene is listed for this step.
4. 4-(Cytidine 5'-diphospho)-2-C-methyl-D-erythritol <=> 2-Phospho-4-(cytidine 5'-diphospho)-2-C-methyl-D-erythritol. 4-(Cytidine 5'-diphospho)-2-C-methyl-D-erythritol + ATP <=> 2-Phospho-4-(cytidine 5'-diphospho)-2-C-methyl-D-erythritol + ADP (R05634, EC 2.7.1.148). Catalysed by 4-diphosphocytidyl-2-C-methyl-D-erythritol kinase: PKNH_1030800 (7321049).
5. 2-Phospho-4-(cytidine 5'-diphospho)-2-C-methyl-D-erythritol <=> 2-C-Methyl-D-erythritol 2,4-cyclodiphosphate. 2-Phospho-4-(cytidine 5'-diphospho)-2-C-methyl-D-erythritol <=> 2-C-Methyl-D-erythritol 2,4-cyclodiphosphate + CMP (R05637, EC 4.6.1.12). Catalysed by 2-C-methyl-D-erythritol 2,4-cyclodiphosphate synthase: PKNH_0411800 (7319248).
6. 2-C-Methyl-D-erythritol 2,4-cyclodiphosphate <=> 1-Hydroxy-2-methyl-2-butenyl 4-diphosphate. 2-C-Methyl-D-erythritol 2,4-cyclodiphosphate + 2 Reduced ferredoxin <=> 1-Hydroxy-2-methyl-2-butenyl 4-diphosphate + H2O + 2 Oxidized ferredoxin (R08689, EC 1.17.7.1). Catalysed by (E)-4-hydroxy-3-methylbut-2-enyl-diphosphate synthase: PKNH_0607100 (7319752). Alternatively: 1-Hydroxy-2-methyl-2-butenyl 4-diphosphate + H2O + Oxidized flavodoxin <=> 2-C-Methyl-D-erythritol 2,4-cyclodiphosphate + Reduced flavodoxin (R10859, EC 1.17.7.3). Catalysed by (E)-4-hydroxy-3-methylbut-2-enyl-diphosphate synthase: PKNH_0607100.
7. 1-Hydroxy-2-methyl-2-butenyl 4-diphosphate <=> Isopentenyl diphosphate. 1-Hydroxy-2-methyl-2-butenyl 4-diphosphate + 2 Reduced ferredoxin + 2 H+ <=> Isopentenyl diphosphate + 2 Oxidized ferredoxin + H2O (R05884, EC 1.17.7.4). Catalysed by 4-hydroxy-3-methylbut-2-en-1-yl diphosphate reductase: PKNH_0209100 (7318634).
8. Isopentenyl diphosphate <=> Dimethylallyl diphosphate. Reaction R01123. No gene is listed for this step.

Heme biosynthesis, plants and bacteria, glutamate => heme (module M00121, partly present)
1. L-Glutamate <=> L-Glutamyl-tRNA(Glu). tRNA(Glu) + L-Glutamate + ATP <=> L-Glutamyl-tRNA(Glu) + Diphosphate + AMP (R05578, EC 6.1.1.17). Catalysed by glutamyl-tRNA synthetase: PKNH_1114300 (7321821), PKNH_1251700 (7322191).
2. L-Glutamyl-tRNA(Glu) <=> (S)-4-Amino-5-oxopentanoate. Reaction R04109. No gene is listed for this step.
3. (S)-4-Amino-5-oxopentanoate <=> 5-Aminolevulinate. Reaction R02272. No gene is listed for this step.
4. 5-Aminolevulinate <=> Porphobilinogen. Reaction R00036. No gene is listed for this step.
5. Porphobilinogen <=> Hydroxymethylbilane. 4 Porphobilinogen + H2O <=> Hydroxymethylbilane + 4 Ammonia (R00084, EC 2.5.1.61). Catalysed by hydroxymethylbilane synthase: PKNH_1309500 (7322581).
6. Hydroxymethylbilane <=> Uroporphyrinogen III. Reaction R03165. No gene is listed for this step.
7. Uroporphyrinogen III <=> Coproporphyrinogen III. Uroporphyrinogen III <=> Coproporphyrinogen III + 4 CO2 (R03197, EC 4.1.1.37). Catalysed by uroporphyrinogen decarboxylase: PKNH_1143000 (7321641).
8. Coproporphyrinogen III <=> Protoporphyrinogen IX. Coproporphyrinogen III + Oxygen <=> Protoporphyrinogen IX + 2 CO2 + 2 H2O (R03220, EC 1.3.3.3). Catalysed by coproporphyrinogen III oxidase: PKNH_0940200 (7320570).
9. Protoporphyrinogen IX <=> Protoporphyrin. Protoporphyrinogen IX + 3 Oxygen <=> Protoporphyrin + 3 Hydrogen peroxide (R03222, EC 1.3.3.4). Catalysed by protoporphyrinogen/coproporphyrinogen III oxidase: PKNH_0612500 (7319609).
10. Protoporphyrin <=> Heme. Protoporphyrin + Fe2+ <=> Heme + 2 H+ (R00310, EC 4.98.1.1). Catalysed by protoporphyrin/coproporphyrin ferrochelatase: PKNH_1106400 (7321746).

Further reactions
* Acetyl-CoA <=> Acetoacetyl-CoA. 2 Acetyl-CoA <=> CoA + Acetoacetyl-CoA (R00238, EC 2.3.1.9). Catalysed by acetyl-CoA C-acetyltransferase: PKNH_1231200 (7322406).
* Glycine <=> L-Serine. 5,10-Methylenetetrahydrofolate + Glycine + H2O <=> Tetrahydrofolate + L-Serine (R00945, EC 2.1.2.1). Catalysed by glycine hydroxymethyltransferase: PKNH_1455300 (7323229).
* Glycine <=> Ammonia. Glycine + Tetrahydrofolate + NAD+ <=> 5,10-Methylenetetrahydrofolate + Ammonia + CO2 + NADH + H+ (R01221, EC 1.4.1.27). Catalysed by dihydrolipoyl dehydrogenase: PKNH_0504500 (7319567), PKNH_1451700 (7323183); glycine cleavage system T protein (aminomethyltransferase): PKNH_1105800 (7321740); glycine cleavage system H protein: PKNH_0931100 (7320799).
* FMN <=> FAD. ATP + FMN <=> Diphosphate + FAD (R00161, EC 2.7.7.2). Catalysed by FAD synthetase: PKNH_0815100 (7320224).
* 2-Methoxy-6-all-trans-polyprenyl-1,4-benzoquinol <=> 5-Methoxy-2-methyl-3-(all-trans-polyprenyl)benzene-1,4-diol. S-Adenosyl-L-methionine + 2-Methoxy-6-all-trans-polyprenyl-1,4-benzoquinol <=> S-Adenosyl-L-homocysteine + 5-Methoxy-2-methyl-3-(all-trans-polyprenyl)benzene-1,4-diol (R09737, EC 2.1.1.201). Catalysed by 2-methoxy-6-polyprenyl-1,4-benzoquinol methylase: PKNH_0416000 (7319290).
* D-Mannose 6-phosphate <=> D-Mannose 1-phosphate (R01818, EC 5.4.2.8). Catalysed by phosphomannomutase: PKNH_0601600 (7319807).
* D-Mannose 1-phosphate <=> GDP-mannose. GTP + D-Mannose 1-phosphate <=> Diphosphate + GDP-mannose (R00885, EC 2.7.7.13). Catalysed by mannose-1-phosphate guanylyltransferase: PKNH_1337100 (7322757).
* Glycine <=> 5-Aminolevulinate. Succinyl-CoA + Glycine <=> 5-Aminolevulinate + CoA + CO2 (R00830, EC 2.3.1.37). Catalysed by 5-aminolevulinate synthase: PKNH_1465700 (7323646).
* L-Methionine <=> S-Adenosyl-L-methionine. Orthophosphate + Diphosphate + S-Adenosyl-L-methionine <=> ATP + L-Methionine + H2O (R00177, EC 2.5.1.6). Catalysed by S-adenosylmethionine synthetase: PKNH_0720200 (7319947).
* 5-O-(1-Carboxyvinyl)-3-phosphoshikimate <=> Chorismate. 5-O-(1-Carboxyvinyl)-3-phosphoshikimate <=> Chorismate + Orthophosphate (R01714, EC 4.2.3.5). Catalysed by chorismate synthase: PKNH_1127200 (7321363).
* Acetyl-CoA + Oxaloacetate <=> Citrate. Citrate + CoA <=> Acetyl-CoA + H2O + Oxaloacetate (R00351, EC 2.3.3.1). Catalysed by citrate synthase: PKNH_0606800 (7319749).
* Citrate <=> cis-Aconitate. Citrate <=> cis-Aconitate + H2O (R01325, EC 4.2.1.3). Catalysed by aconitate hydratase: PKNH_1259300 (7322425).
* cis-Aconitate <=> Isocitrate. Isocitrate <=> cis-Aconitate + H2O (R01900, EC 4.2.1.3). Catalysed by aconitate hydratase: PKNH_1259300.
* Ammonia <=> L-Glutamine. ATP + L-Glutamate + Ammonia <=> ADP + Orthophosphate + L-Glutamine (R00253, EC 6.3.1.2). Catalysed by glutamine synthetase: PKNH_0720600 (7319950).
* L-Glutamine <=> Carbamoyl phosphate. 2 ATP + L-Glutamine + HCO3- + H2O <=> 2 ADP + Orthophosphate + L-Glutamate + Carbamoyl phosphate (R00575, EC 6.3.5.5). Catalysed by carbamoyl-phosphate synthase: PKNH_1408600 (7323401).
* Isopentenyl diphosphate + Dimethylallyl diphosphate <=> Geranyl diphosphate. Dimethylallyl diphosphate + Isopentenyl diphosphate <=> Diphosphate + Geranyl diphosphate (R01658, EC 2.5.1.1). Catalysed by farnesyl diphosphate synthase: PKNH_0926500 (7320925).
* Isopentenyl diphosphate + Geranyl diphosphate <=> trans,trans-Farnesyl diphosphate. Geranyl diphosphate + Isopentenyl diphosphate <=> Diphosphate + trans,trans-Farnesyl diphosphate (R02003, EC 2.5.1.10). Catalysed by farnesyl diphosphate synthase: PKNH_0926500.
* Phenylpyruvate <=> L-Phenylalanine. L-Phenylalanine + 2-Oxoglutarate <=> Phenylpyruvate + L-Glutamate (R00694, EC 2.6.1.1). Catalysed by aspartate aminotransferase, mitochondrial: PKNH_0416400 (7319294).
* trans,trans-Farnesyl diphosphate <=> ditrans,polycis-Polyprenyl diphosphate. trans,trans-Farnesyl diphosphate + n Isopentenyl diphosphate <=> ditrans,polycis-Polyprenyl diphosphate + n Diphosphate (R05556, EC 2.5.1.87). Catalysed by ditrans,polycis-polyprenyl diphosphate synthase: PKNH_1320600 (7319445).
* trans,trans-Farnesyl diphosphate <=> all-trans-Hexaprenyl diphosphate. trans,trans-Farnesyl diphosphate + 3 Isopentenyl diphosphate <=> all-trans-Hexaprenyl diphosphate + 3 Diphosphate (R09245, EC 2.5.1.83). Catalysed by hexaprenyl diphosphate synthase: PKNH_0418400 (7319212).
* trans,trans-Farnesyl diphosphate <=> S-Farnesyl protein. trans,trans-Farnesyl diphosphate + Protein-cysteine <=> S-Farnesyl protein + Diphosphate (R09844, EC 2.5.1.58). Catalysed by protein farnesyltransferase subunit beta: PKNH_0945400 (7320618).
* Acyl-carrier protein + Malonyl-CoA <=> Malonyl-[acyl-carrier protein]. Malonyl-CoA + Acyl-carrier protein <=> CoA + Malonyl-[acyl-carrier protein] (R01626, EC 2.3.1.39). Catalysed by [acyl-carrier-protein] S-malonyltransferase: PKNH_1412700 (7323526).
* Acetyl-CoA <=> Malonyl-CoA. ATP + Acetyl-CoA + HCO3- <=> ADP + Orthophosphate + Malonyl-CoA (R00742, EC 6.4.1.2). Catalysed by acetyl-CoA carboxylase / biotin carboxylase 1: PKNH_1211400 (7322292).
* Acetate <=> Acetyl-CoA. ATP + Acetate + CoA <=> AMP + Diphosphate + Acetyl-CoA (R00235, EC 6.2.1.1). Catalysed by acetyl-CoA synthetase: PKNH_1122000 (7321513).
* Very-long-chain acyl-CoA + Malonyl-CoA <=> Very-long-chain 3-oxoacyl-CoA. Very-long-chain acyl-CoA + Malonyl-CoA <=> Very-long-chain 3-oxoacyl-CoA + CO2 + CoA (R10825, EC 2.3.1.199). Catalysed by elongation of very long chain fatty acids protein 6: PKNH_0204500 (7318588); elongation of very long chain fatty acids protein 4: PKNH_1144300 (7321656).
* Malonyl-CoA <=> Dodecanoyl-[acyl-carrier protein]. Malonyl-CoA + Acetyl-CoA <=> Dodecanoyl-[acyl-carrier protein] (R11671). Catalysed by 3-oxoacyl-[acyl-carrier protein] reductase: PKNH_0720900 (7319953); enoyl-[acyl-carrier protein] reductase I: PKNH_1134900 (7321437); [acyl-carrier-protein] S-malonyltransferase: PKNH_1412700.
* L-Aspartate <=> Oxaloacetate. L-Aspartate + 2-Oxoglutarate <=> Oxaloacetate + L-Glutamate (R00355, EC 2.6.1.1). Catalysed by aspartate aminotransferase, mitochondrial: PKNH_0416400.
* Oxaloacetate <=> Phosphoenolpyruvate. ATP + Oxaloacetate <=> ADP + Phosphoenolpyruvate + CO2 (R00341, EC 4.1.1.49). Catalysed by phosphoenolpyruvate carboxykinase (ATP): PKNH_1258600 (7322416).
* Pyruvate <=> Phosphoenolpyruvate. ATP + Pyruvate <=> ADP + Phosphoenolpyruvate (R00200, EC 2.7.1.40). Catalysed by pyruvate kinase: PKNH_0621600 (7319702), PKNH_1123000 (7321523).
* Pyruvate <=> Acetyl-CoA. Pyruvate + CoA + NAD+ <=> Acetyl-CoA + CO2 + NADH + H+ (R00209, EC 1.2.1.104). Catalysed by pyruvate dehydrogenase E1 component subunit alpha: PKNH_0922300 (7321023); pyruvate dehydrogenase E1 component subunit beta: PKNH_1235800 (7321944); dihydrolipoyl dehydrogenase: PKNH_0504500, PKNH_1451700; pyruvate dehydrogenase E2 component (dihydrolipoyllysine-residue acetyltransferase): PKNH_0605000 (7319731).
* Sinapyl alcohol <=> Syringyl lignin (R03919, EC 1.11.1.7). Catalysed by peroxiredoxin 6: PKNH_0116700 (7318395).
* L-Tyrosine <=> 3-(4-Hydroxyphenyl)pyruvate. L-Tyrosine + 2-Oxoglutarate <=> 3-(4-Hydroxyphenyl)pyruvate + L-Glutamate (R00734, EC 2.6.1.1). Catalysed by aspartate aminotransferase, mitochondrial: PKNH_0416400.
* Coniferyl alcohol <=> Guaiacyl lignin (R02596, EC 1.11.1.7). Catalysed by peroxiredoxin 6: PKNH_0116700.
* 4-Coumaryl alcohol <=> p-Hydroxyphenyl lignin (R04007, EC 1.11.1.7). Catalysed by peroxiredoxin 6: PKNH_0116700.
* Geranylgeranyl diphosphate <=> all-trans-Hexaprenyl diphosphate. Geranylgeranyl diphosphate + 2 Isopentenyl diphosphate <=> all-trans-Hexaprenyl diphosphate + 2 Diphosphate (R09246, EC 2.5.1.82). Catalysed by hexaprenyl diphosphate synthase: PKNH_0418400.
* Dimethylallyl diphosphate <=> tRNA containing 6-isopentenyladenosine. Dimethylallyl diphosphate + tRNA adenine <=> Diphosphate + tRNA containing 6-isopentenyladenosine (R01122, EC 2.5.1.75). Catalysed by tRNA dimethylallyltransferase: PKNH_1307500 (7322822).
* Dimethylallyl diphosphate <=> 1-Hydroxy-2-methyl-2-butenyl 4-diphosphate. Dimethylallyl diphosphate + 2 Oxidized ferredoxin + H2O <=> 1-Hydroxy-2-methyl-2-butenyl 4-diphosphate + 2 Reduced ferredoxin + 2 H+ (R08210, EC 1.17.7.4). Catalysed by 4-hydroxy-3-methylbut-2-en-1-yl diphosphate reductase: PKNH_0209100.
* L-Glutamate <=> 2-Oxoglutarate. 2 L-Glutamate + NAD+ <=> L-Glutamine + 2-Oxoglutarate + NADH + H+ (R00093, EC 1.4.1.14). Catalysed by glutamate synthase (NADH): PKNH_0421900 (7322639).
* 2-Oxoglutarate <=> Succinyl-CoA. 2-Oxoglutarate + CoA + NAD+ <=> Succinyl-CoA + CO2 + NADH + H+ (R08549, EC 1.2.1.105). Catalysed by 2-oxoglutarate dehydrogenase E1 component: PKNH_1314700 (7319504); dihydrolipoyl dehydrogenase: PKNH_0504500, PKNH_1451700; 2-oxoglutarate dehydrogenase E2 component (dihydrolipoamide succinyltransferase): PKNH_1421400 (7323448).
* Uroporphyrinogen I <=> Coproporphyrinogen I. Uroporphyrinogen I <=> Coproporphyrinogen I + 4 CO2 (R04972, EC 4.1.1.37). Catalysed by uroporphyrinogen decarboxylase: PKNH_1143000.
* Coproporphyrinogen III <=> Coproporphyrin III. Coproporphyrinogen III + 3 Oxygen <=> Coproporphyrin III + 3 Hydrogen peroxide (R04178, EC 1.3.3.15). Catalysed by protoporphyrinogen/coproporphyrinogen III oxidase: PKNH_0612500.
* Heme <=> Heme O. Heme + H2O + trans,trans-Farnesyl diphosphate <=> Heme O + Diphosphate (R07411, EC 2.5.1.141). Catalysed by heme o synthase: PKNH_1013800 (7321227).
* Heme O <=> Heme A. Heme O + H2O + 2 Acceptor <=> Heme A + 2 Reduced acceptor (R07412, EC 1.17.99.9). Catalysed by heme a synthase: PKNH_0421600 (7322642).
* 3-Phospho-D-glycerate <=> 3-Phospho-D-glyceroyl phosphate. ATP + 3-Phospho-D-glycerate <=> ADP + 3-Phospho-D-glyceroyl phosphate (R01512, EC 2.7.2.3). Catalysed by phosphoglycerate kinase: PKNH_0720500 (7320168).
* 2-Phospho-D-glycerate <=> Phosphoenolpyruvate. 2-Phospho-D-glycerate <=> Phosphoenolpyruvate + H2O (R00658, EC 4.2.1.11). Catalysed by enolase 1/2/3: PKNH_0816200 (7320235).
* 2-Phospho-D-glycerate <=> 3-Phospho-D-glycerate (R01518, EC 5.4.2.11). Catalysed by 2,3-bisphosphoglycerate-dependent phosphoglycerate mutase: PKNH_0917800 (7320978).
* Ammonia <=> L-Glutamine. L-Glutamine + H2O <=> L-Glutamate + Ammonia (R00256, EC 6.3.5.5). Catalysed by carbamoyl-phosphate synthase: PKNH_1408600.
* L-Proline <=> (S)-1-Pyrroline-5-carboxylate. L-Proline + NAD+ <=> (S)-1-Pyrroline-5-carboxylate + NADH + H+ (R01248, EC 1.5.1.2). Catalysed by pyrroline-5-carboxylate reductase: PKNH_1113600 (7321814).
* L-Proline <=> (S)-1-Pyrroline-5-carboxylate. L-Proline + NADP+ <=> (S)-1-Pyrroline-5-carboxylate + NADPH + H+ (R01251, EC 1.5.1.2). Catalysed by pyrroline-5-carboxylate reductase: PKNH_1113600.
* ATP + Glycerol <=> ADP + sn-Glycerol 3-phosphate (R00847, EC 2.7.1.30). Catalysed by glycerol kinase: PKNH_1249400 (7322167).
* Links 1-Acylglycerol and Glycerol. 1-Acylglycerol + H2O <=> Glycerol + Fatty acid (R01351, EC 3.1.1.23). Catalysed by acylglycerol lipase: PKNH_1324900 (7319377), PKNH_0516400 (7319423).
* 1,2-Diacyl-sn-glycerol <=> Phosphatidate. Phosphatidate + H2O <=> 1,2-Diacyl-sn-glycerol + Orthophosphate (R02239, EC 3.1.3.4). Catalysed by phosphatidate phosphatase LPIN: PKNH_0839900 (7320360).
* Phosphatidylserine <=> Phosphatidylethanolamine. Phosphatidylserine <=> Phosphatidylethanolamine + CO2 (R02055, EC 4.1.1.65). Catalysed by phosphatidylserine decarboxylase: PKNH_0726300 (7320008).
* Phosphatidate <=> CDP-diacylglycerol. CTP + Phosphatidate <=> Diphosphate + CDP-diacylglycerol (R01799, EC 2.7.7.41). Catalysed by phosphatidate cytidylyltransferase: PKNH_1348400 (7322891).
* 1,2-Diacyl-sn-glycerol <=> Phosphatidate. ATP + 1,2-Diacyl-sn-glycerol <=> ADP + Phosphatidate (R02240, EC 2.7.1.107). Catalysed by diacylglycerol kinase (ATP): PKNH_0729100 (7320037), PKNH_1209600 (7322275).
* Links Triacylglycerol and 1,2-Diacyl-sn-glycerol. Triacylglycerol + CoA <=> 1,2-Diacyl-sn-glycerol + Acyl-CoA (R02251, EC 2.3.1.20). Catalysed by diacylglycerol O-acyltransferase 1: PKNH_0818500 (7320259).
* Phosphatidylethanolamine <=> 1,2-Diacyl-sn-glycerol. Phosphatidylethanolamine + H2O <=> 1,2-Diacyl-sn-glycerol + Ethanolamine phosphate (R02052, EC 3.1.4.62). Catalysed by ceramide phosphoethanolamine synthase / phosphatidylethanolamine phospholipase C: PKNH_1125200 (7321544).
* Phosphatidylethanolamine <=> 1,2-Diacyl-sn-glycerol. CDP-ethanolamine + 1,2-Diacyl-sn-glycerol <=> CMP + Phosphatidylethanolamine (R02057, EC 2.7.8.1). Catalysed by ethanolaminephosphotransferase: PKNH_1121500 (7321508).
* Phosphatidylserine <=> Phosphatidylethanolamine. Phosphatidylethanolamine + L-Serine <=> Phosphatidylserine + Ethanolamine (R07376, EC 2.7.8.29). Catalysed by phosphatidylserine synthase 2: PKNH_1104500 (7321726).
* ADP <=> ATP. ATP + NDP <=> ADP + Nucleoside triphosphate (R00331, EC 2.7.4.6). Catalysed by nucleoside-diphosphate kinase: PKNH_1104800 (7321729).
* L-Ornithine <=> L-Glutamate 5-semialdehyde. L-Ornithine + 2-Oxoglutarate <=> L-Glutamate 5-semialdehyde + L-Glutamate (R00667, EC 2.6.1.13). Catalysed by ornithine--oxo-acid transaminase: PKNH_1141400 (7321625).
* S-Adenosylmethioninamine + Putrescine <=> Spermidine. S-Adenosylmethioninamine + Putrescine <=> 5'-Methylthioadenosine + Spermidine (R01920, EC 2.5.1.16). Catalysed by spermidine synthase: PKNH_0927000 (7320930).
* sn-Glycerol 3-phosphate <=> Glycerone phosphate. sn-Glycerol 3-phosphate + NAD+ <=> Glycerone phosphate + NADH + H+ (R00842, EC 1.1.1.8). Catalysed by glycerol-3-phosphate dehydrogenase (NAD+): PKNH_0912300 (7320708), PKNH_1435700 (7323256).
* sn-Glycerol 3-phosphate <=> Glycerone phosphate. sn-Glycerol 3-phosphate + FAD <=> Glycerone phosphate + FADH2 (R00848, EC 1.1.5.3). Catalysed by glycerol-3-phosphate dehydrogenase: PKNH_0836300 (7320327).
* sn-Glycerol 3-phosphate <=> 1-Acyl-sn-glycerol 3-phosphate. sn-Glycerol 3-phosphate + Acyl-CoA <=> 1-Acyl-sn-glycerol 3-phosphate + CoA (R00851, EC 2.3.1.15). Catalysed by glycerol-3-phosphate O-acyltransferase / dihydroxyacetone phosphate acyltransferase: PKNH_1431900 (7323096).
* D-Ribulose 5-phosphate <=> D-Xylulose 5-phosphate (R01529, EC 5.1.3.1). Catalysed by ribulose-phosphate 3-epimerase: PKNH_1439100 (7323288).
* 3-Methoxy-4-hydroxy-5-polyprenylbenzoate <=> 2-Polyprenyl-6-methoxyphenol. 3-Methoxy-4-hydroxy-5-polyprenylbenzoate <=> 2-Polyprenyl-6-methoxyphenol + CO2 (R08772, EC 4.1.1.130). Catalysed by 4-hydroxy-3-methoxy-5-polyprenylbenzoate decarboxylase: PKNH_0909900 (7320684).
* 2-Polyprenyl-6-methoxy-1,4-benzoquinone <=> 2-Polyprenyl-3-methyl-6-methoxy-1,4-benzoquinone. 2-Polyprenyl-6-methoxy-1,4-benzoquinone + S-Adenosyl-L-methionine <=> 2-Polyprenyl-3-methyl-6-methoxy-1,4-benzoquinone + S-Adenosyl-L-homocysteine (R08774). Catalysed by 2-methoxy-6-polyprenyl-1,4-benzoquinol methylase: PKNH_0416000.
* D-Fructose 6-phosphate <=> D-Fructose 1,6-bisphosphate. ATP + D-Fructose 6-phosphate <=> ADP + D-Fructose 1,6-bisphosphate (R00756, EC 2.7.1.11). Catalysed by 6-phosphofructokinase: PKNH_0713400 (7320154).
* D-Fructose 1,6-bisphosphate <=> Glycerone phosphate + D-Glyceraldehyde 3-phosphate (R01068, EC 4.1.2.13). Catalysed by fructose-bisphosphate aldolase, class I: PKNH_1237500 (7321960).
* D-Glyceraldehyde 3-phosphate <=> Glycerone phosphate (R01015, EC 5.3.1.1). Catalysed by triosephosphate isomerase (TIM): PKNH_0822700 (7320405), PKNH_1242400 (7322077).
* D-Glyceraldehyde 3-phosphate <=> 3-Phospho-D-glyceroyl phosphate. D-Glyceraldehyde 3-phosphate + Orthophosphate + NAD+ <=> 3-Phospho-D-glyceroyl phosphate + NADH + H+ (R01061, EC 1.2.1.12). Catalysed by glyceraldehyde 3-phosphate dehydrogenase (phosphorylating): PKNH_1218700 (7322008).
* D-Glyceraldehyde 3-phosphate + D-Fructose 6-phosphate <=> D-Erythrose 4-phosphate + D-Xylulose 5-phosphate. D-Fructose 6-phosphate + D-Glyceraldehyde 3-phosphate <=> D-Erythrose 4-phosphate + D-Xylulose 5-phosphate (R01067, EC 2.2.1.1). Catalysed by transketolase: PKNH_1139600 (7321605).
* D-Glyceraldehyde 3-phosphate + Sedoheptulose 7-phosphate <=> D-Xylulose 5-phosphate + D-Ribose 5-phosphate. Sedoheptulose 7-phosphate + D-Glyceraldehyde 3-phosphate <=> D-Ribose 5-phosphate + D-Xylulose 5-phosphate (R01641, EC 2.2.1.1). Catalysed by transketolase: PKNH_1139600.
* D-Ribose 5-phosphate <=> 5-Phospho-alpha-D-ribose 1-diphosphate. ATP + D-Ribose 5-phosphate <=> AMP + 5-Phospho-alpha-D-ribose 1-diphosphate (R01049, EC 2.7.6.1). Catalysed by ribose-phosphate pyrophosphokinase: PKNH_1200800 (7322517), PKNH_1203700 (7322546).
* D-Ribose 5-phosphate <=> D-Ribulose 5-phosphate (R01056, EC 5.3.1.6). Catalysed by ribose 5-phosphate isomerase A: PKNH_1018500 (7321276).
* 2-Oxoadipate <=> Glutaryl-CoA. 2-Oxoadipate + CoA + NAD+ <=> Glutaryl-CoA + CO2 + NADH + H+ (R01933, EC 1.2.1.-). Catalysed by dihydrolipoyl dehydrogenase: PKNH_0504500, PKNH_1451700; 2-oxoglutarate dehydrogenase E2 component (dihydrolipoamide succinyltransferase): PKNH_1421400.
* L-Arginine <=> Urea + L-Ornithine. L-Arginine + H2O <=> L-Ornithine + Urea (R00551, EC 3.5.3.1). Catalysed by arginase: PKNH_0704300 (7319863).
* Isocitrate <=> Oxalosuccinate. Isocitrate + NADP+ <=> Oxalosuccinate + NADPH + H+ (R01899, EC 1.1.1.42). Catalysed by isocitrate dehydrogenase: PKNH_1255600 (7322235).
* Oxalosuccinate <=> 2-Oxoglutarate. Oxalosuccinate <=> 2-Oxoglutarate + CO2 (R00268, EC 1.1.1.42). Catalysed by isocitrate dehydrogenase: PKNH_1255600.
* (S)-Malate <=> Oxaloacetate. (S)-Malate + Quinone <=> Oxaloacetate + Hydroquinone (R00361, EC 1.1.5.4). Catalysed by malate dehydrogenase (quinone): PKNH_1133200 (7321420).
* (S)-Malate <=> Fumarate. (S)-Malate <=> Fumarate + H2O (R01082, EC 4.2.1.2). Catalysed by fumarate hydratase, class I: PKNH_0725600 (7320001).
* D-Glucose 1-phosphate <=> alpha-D-Glucose 6-phosphate (R00959, EC 5.4.2.2). Catalysed by phosphoglucomutase: PKNH_0812300 (7320195).
* alpha-D-Glucose 6-phosphate <=> beta-D-Glucose 6-phosphate (R02739, EC 5.3.1.9). Catalysed by glucose-6-phosphate isomerase: PKNH_0422600 (7322632).
* beta-D-Glucose 6-phosphate <=> D-Glucono-1,5-lactone 6-phosphate. beta-D-Glucose 6-phosphate + NADP+ <=> D-Glucono-1,5-lactone 6-phosphate + NADPH + H+ (R02736, EC 1.1.1.363, 1.1.1.49). Catalysed by glucose-6-phosphate 1-dehydrogenase: PKNH_1228300 (7322379).
* D-Glucono-1,5-lactone 6-phosphate <=> 6-Phospho-D-gluconate. D-Glucono-1,5-lactone 6-phosphate + H2O <=> 6-Phospho-D-gluconate (R02035, EC 3.1.1.31). Catalysed by 6-phosphogluconolactonase: PKNH_1228300.
* 6-Phospho-D-gluconate <=> D-Ribulose 5-phosphate. 6-Phospho-D-gluconate + NADP+ <=> D-Ribulose 5-phosphate + CO2 + NADPH + H+ (R01528, EC 1.1.1.44). Catalysed by 6-phosphogluconate dehydrogenase: PKNH_1227400 (7322370).
* 6-Phospho-D-gluconate <=> D-Ribulose 5-phosphate. 6-Phospho-D-gluconate + NAD+ <=> D-Ribulose 5-phosphate + CO2 + NADH + H+ (R10221, EC 1.1.1.343). Catalysed by 6-phosphogluconate dehydrogenase: PKNH_1227400.
* beta-D-Glucose 6-phosphate <=> D-Glucono-1,5-lactone 6-phosphate. beta-D-Glucose 6-phosphate + NAD+ <=> D-Glucono-1,5-lactone 6-phosphate + NADH + H+ (R10907, EC 1.1.1.363). Catalysed by glucose-6-phosphate 1-dehydrogenase: PKNH_1228300.
* alpha-D-Glucose 6-phosphate <=> beta-D-Fructose 6-phosphate (R02740, EC 5.3.1.9). Catalysed by glucose-6-phosphate isomerase: PKNH_0422600.
* alpha-D-Glucose 6-phosphate <=> D-Fructose 6-phosphate (R13199, EC 5.3.1.9). Catalysed by glucose-6-phosphate isomerase: PKNH_0422600.
* D-Glucose 1-phosphate <=> D-Glucose 6-phosphate (R08639, EC 5.4.2.2). Catalysed by phosphoglucomutase: PKNH_0812300.
* D-Glucose 6-phosphate <=> D-Glucose. ATP + D-Glucose <=> ADP + D-Glucose 6-phosphate (R00299, EC 2.7.1.1). Catalysed by hexokinase: PKNH_1126200 (7321553).
* D-Glucose 6-phosphate <=> D-Fructose 6-phosphate (R00771, EC 5.3.1.9). Catalysed by glucose-6-phosphate isomerase: PKNH_0422600.
* D-Glucose 6-phosphate <=> 1D-myo-Inositol 3-phosphate (R07324, EC 5.5.1.4). Catalysed by myo-inositol-1-phosphate synthase: PKNH_1021800 (7321309).
* Succinate <=> Succinyl-CoA. GTP + Succinate + CoA <=> GDP + Orthophosphate + Succinyl-CoA (R00432, EC 6.2.1.4). Catalysed by succinyl-CoA synthetase alpha subunit: PKNH_0906100 (7320647); succinyl-CoA synthetase beta subunit: PKNH_1327100 (7322687).
* Succinate <=> Succinyl-CoA. ITP + Succinate + CoA <=> IDP + Orthophosphate + Succinyl-CoA (R00727, EC 6.2.1.4). Catalysed by succinyl-CoA synthetase alpha subunit: PKNH_0906100; succinyl-CoA synthetase beta subunit: PKNH_1327100.
* Succinate <=> Fumarate. Quinone + Succinate <=> Hydroquinone + Fumarate (R02164, EC 1.3.5.1). Catalysed by succinate dehydrogenase (ubiquinone) flavoprotein subunit: PKNH_0619600 (7319682); succinate dehydrogenase (ubiquinone) iron-sulfur subunit: PKNH_1432200 (7323099).
* Fe-coproporphyrin III <=> Coproporphyrin III. Fe-coproporphyrin III + 2 H+ <=> Coproporphyrin III + Fe2+ (R11329, EC 4.99.1.9). Catalysed by protoporphyrin/coproporphyrin ferrochelatase: PKNH_1106400.
* Aminofructose 6-phosphate <=> Iminoerythrose 4-phosphate. Aminofructose 6-phosphate + D-Ribose 5-phosphate <=> Iminoerythrose 4-phosphate + Sedoheptulose 7-phosphate (R06590, EC 2.2.1.1). Catalysed by transketolase: PKNH_1139600.
* AMP <=> ADP. ATP + AMP <=> 2 ADP (R00127, EC 2.7.4.3). Catalysed by adenylate kinase: PKNH_0507200 (7319306), PKNH_0503500 (7319557), PKNH_0808600 (7320455); adenylate kinase: PKNH_0202600 (7318673).
* AMP <=> IMP. AMP + H2O <=> IMP + Ammonia (R00181, EC 3.5.4.6). Catalysed by AMP deaminase: PKNH_1271000 (7322499).
* IMP <=> Xanthosine 5'-phosphate. IMP + NAD+ + H2O <=> Xanthosine 5'-phosphate + NADH + H+ (R01130, EC 1.1.1.205). Catalysed by IMP dehydrogenase: PKNH_0718800 (7319933).
* Xanthosine 5'-phosphate <=> Xanthine. Xanthosine 5'-phosphate + Diphosphate <=> Xanthine + 5-Phospho-alpha-D-ribose 1-diphosphate (R02142, EC 2.4.2.8). Catalysed by hypoxanthine phosphoribosyltransferase: PKNH_0812200 (7320194).
* L-Asparagine <=> L-Aspartate. ATP + L-Aspartate + L-Glutamine + H2O <=> AMP + Diphosphate + L-Asparagine + L-Glutamate (R00578, EC 6.3.5.4). Catalysed by asparagine synthase (glutamine-hydrolysing): PKNH_0833200 (7320299).
* beta-D-Glucose <=> beta-D-Glucose 6-phosphate. ATP + beta-D-Glucose <=> ADP + beta-D-Glucose 6-phosphate (R01600, EC 2.7.1.1). Catalysed by hexokinase: PKNH_1126200.
* Apo-[acyl-carrier protein] <=> Acyl-carrier protein. CoA + Apo-[acyl-carrier protein] <=> Adenosine 3',5'-bisphosphate + Acyl-carrier protein (R01625, EC 2.7.8.7). Catalysed by holo-[acyl-carrier protein] synthase: PKNH_0513000 (7319361).
* alpha-D-Glucose <=> alpha-D-Glucose 6-phosphate. ATP + alpha-D-Glucose <=> ADP + alpha-D-Glucose 6-phosphate (R01786, EC 2.7.1.1). Catalysed by hexokinase: PKNH_1126200.
* Links (S)-2-Methylbutanoyl-CoA and CoA. (S)-2-Methylbutanoyl-CoA + Enzyme N6-(dihydrolipoyl)lysine <=> CoA + [Dihydrolipoyllysine-residue (2-methylpropanoyl)transferase] S-(2-methylbutanoyl)dihydrolipoyllysine (R03174, EC 2.3.1.168). Catalysed by 2-oxoisovalerate dehydrogenase E2 component (dihydrolipoyl transacylase): PKNH_0839400 (7320355).
* 1-(5'-Phosphoribosyl)-5-amino-4-(N-succinocarboxamide)-imidazole <=> 1-(5'-Phosphoribosyl)-5-amino-4-imidazolecarboxamide. 1-(5'-Phosphoribosyl)-5-amino-4-(N-succinocarboxamide)-imidazole <=> Fumarate + 1-(5'-Phosphoribosyl)-5-amino-4-imidazolecarboxamide (R04559, EC 4.3.2.2). Catalysed by adenylosuccinate lyase: PKNH_0414300 (7319273).
* Very-long-chain (3R)-3-hydroxyacyl-CoA <=> Very-long-chain 3-oxoacyl-CoA. Very-long-chain (3R)-3-hydroxyacyl-CoA + NADP+ <=> Very-long-chain 3-oxoacyl-CoA + NADPH + H+ (R10826, EC 1.1.1.330). Catalysed by 17beta-estradiol 17-dehydrogenase / very-long-chain 3-oxoacyl-CoA reductase: PKNH_0513800 (7319369).
* Very-long-chain (3R)-3-hydroxyacyl-CoA <=> Very-long-chain trans-2,3-dehydroacyl-CoA. Very-long-chain (3R)-3-hydroxyacyl-CoA <=> Very-long-chain trans-2,3-dehydroacyl-CoA + H2O (R10827, EC 4.2.1.134). Catalysed by very-long-chain (3R)-3-hydroxyacyl-CoA dehydratase: PKNH_1268900 (7321880).
* Very-long-chain trans-2,3-dehydroacyl-CoA <=> Very-long-chain acyl-CoA. Very-long-chain acyl-CoA + NADP+ <=> Very-long-chain trans-2,3-dehydroacyl-CoA + NADPH + H+ (R10828, EC 1.3.1.93). Catalysed by very-long-chain enoyl-CoA reductase: PKNH_0934100 (7320830).
* UDP-glucose <=> D-Glucose 1-phosphate. UTP + D-Glucose 1-phosphate <=> Diphosphate + UDP-glucose (R00289, EC 2.7.7.64). Catalysed by UDP-sugar pyrophosphorylase: PKNH_1015800 (7321249).
* D-Fructose <=> D-Fructose 6-phosphate. ATP + D-Fructose <=> ADP + D-Fructose 6-phosphate (R00760, EC 2.7.1.1). Catalysed by hexokinase: PKNH_1126200.
* (S)-3-Methyl-2-oxopentanoic acid + Enzyme N6-(lipoyl)lysine <=> [Dihydrolipoyllysine-residue (2-methylpropanoyl)transferase] S-(2-methylbutanoyl)dihydrolipoyllysine + CO2 (R04225, EC 1.2.4.4). Catalysed by 2-oxoisovalerate dehydrogenase E1 component subunit alpha: PKNH_1413300 (7323532); 2-oxoisovalerate dehydrogenase E1 component subunit beta: PKNH_1029000 (7321029).
* Enzyme N6-(dihydrolipoyl)lysine + NAD+ <=> Enzyme N6-(lipoyl)lysine + NADH + H+ (R07618, EC 1.8.1.4). Catalysed by dihydrolipoyl dehydrogenase: PKNH_0504500, PKNH_1451700.

Related pathways
* Glycolysis / Gluconeogenesis; Citrate cycle (TCA cycle); Pentose phosphate pathway; Arginine biosynthesis; Purine metabolism; Alanine, aspartate and glutamate metabolism; Glycine, serine and threonine metabolism; Cysteine and methionine metabolism; Valine, leucine and isoleucine degradation; Tryptophan metabolism; Phenylalanine, tyrosine and tryptophan biosynthesis; Phosphonate and phosphinate metabolism; Starch and sucrose metabolism; Glycerophospholipid metabolism; Glyoxylate and dicarboxylate metabolism; Riboflavin metabolism; Pantothenate and CoA biosynthesis; Porphyrin metabolism; Terpenoid backbone biosynthesis
